iNmo686_input (zoey-rw/soil_microbe_GEMs): Alanine, aspartate and glutamate metabolism
Organism: an organism or community that the file does not name
8 reactions and 23 genes.
The model file names no subsystems; reactions are grouped by the subsystem or pathway that their identifiers have in BiGG, VMH, KEGG or MetaCyc, so a group may be only a fragment of its pathway.

- ATP + L-Aspartate + Citrulline → PPi + AMP + 2 H+ + L-Argininosuccinate in the cytosol. L-Citrulline:L-aspartate ligase (AMP-forming) (EC 6.3.4.5), encoded by NITMOv2_RS01805.
- L-Argininosuccinate ⇌ L-Arginine + Fumarate in the cytosol. N-(L-Argininosuccinate) arginie-lyase (EC 4.3.2.1), encoded by NITMOv2_RS01810.
- NADP + 2 L-Glutamate ⇌ NADPH + 2-Oxoglutarate + L-Glutamine + H+ in the cytosol. L-Glutamate:NADP+ oxidoreductase (transaminating) (EC 1.4.1.13), encoded by NITMOv2_RS17160 and NITMOv2_RS17165.
- H2O + NADP + L-Glutamate ⇌ NADPH + NH3 + 2-Oxoglutarate + H+ in the cytosol. L-Glutamate:NADP+ oxidoreductase (deaminating) (EC 1.4.1.3, 1.4.1.4), encoded by NITMOv2_RS01665.
- 2-Oxoglutarate + L-Aspartate ⇌ L-Glutamate + Oxaloacetate in the cytosol. L-Aspartate:2-oxoglutarate aminotransferase (EC 2.6.1.1), encoded by NITMOv2_RS17320 or NITMOv2_RS20540 or NITMOv2_RS09465 or NITMOv2_RS22100.
- ATP + NH3 + L-Glutamate → ADP + Phosphate + L-Glutamine + H+ in the cytosol. L-Glutamate:ammonia ligase (ADP-forming) (EC 6.3.1.2), encoded by NITMOv2_RS05890.
- H2O + ATP + L-Aspartate + L-Glutamine → PPi + AMP + L-Glutamate + 2 H+ + L-Asparagine in the cytosol. L-aspartate:L-glutamine amido-ligase (AMP-forming) (EC 6.3.5.4), encoded by NITMOv2_RS12185 or NITMOv2_RS12200 or NITMOv2_RS08250 or NITMOv2_RS15545 or NITMOv2_RS15565 or NITMOv2_RS20175 or NITMOv2_RS21875 or NITMOv2_RS15580 or NITMOv2_RS08280 or NITMOv2_RS15595 or NITMOv2_RS16035 or NITMOv2_RS11330.
- L-Glutamine + D-fructose-6-phosphate ⇌ L-Glutamate + D-Glucosamine phosphate in the cytosol. L-Glutamine:D-fructose-6-phosphate aminotransferase (hexose (EC 2.6.1.16), encoded by NITMOv2_RS15765.

Genes: NITMOv2_RS17160, NITMOv2_RS17165, NITMOv2_RS01665, NITMOv2_RS05890, NITMOv2_RS17320, NITMOv2_RS20540, NITMOv2_RS09465, NITMOv2_RS22100, NITMOv2_RS12185, NITMOv2_RS12200, NITMOv2_RS08250, NITMOv2_RS15545, NITMOv2_RS15565, NITMOv2_RS20175, NITMOv2_RS21875, NITMOv2_RS15580, NITMOv2_RS08280, NITMOv2_RS15595, NITMOv2_RS16035, NITMOv2_RS11330, NITMOv2_RS01810, NITMOv2_RS01805, NITMOv2_RS15765